Phenylalanine metabolism in Moritella viscosa
Subsystem of KBase model GCF_000953735.1, a genome-scale metabolic model of Moritella viscosa. It holds 5 reactions and 8 genes.
The model file names no subsystems; reactions are grouped by the subsystem or pathway that their identifiers have in BiGG, VMH, KEGG or MetaCyc, so a group may be only a fragment of its pathway.

1. acetaldehyde:NAD+ oxidoreductase (CoA-acetylating), EC 1.2.1.10
   NAD + CoA + Acetaldehyde ⇌ NADH + Acetyl-CoA + H+  (cytosol)
   Genes: MVIS_RS16040
   KEGG R00228

2. L-Phenylalanine,tetrahydrobiopterin:oxygen oxidoreductase (4-hydroxylating), EC 1.14.16.1
   O2 + L-Phenylalanine + Tetrahydrobiopterin → H2O + L-Tyrosine + Dihydrobiopterin  (cytosol)
   Genes: MVIS_RS18205
   KEGG R01795

3. (S)-3-hydroxyacyl-CoA:NAD+ oxidoreductase, EC 1.1.1.157, 1.1.1.35
   NAD + 4 H+ + (3S)-3-Hydroxyadipyl-CoA ⇌ NADH + 3-Oxoadipyl-CoA  (cytosol)
   Genes: MVIS_RS12170 and MVIS_RS22850 and MVIS_RS07290
   KEGG R06941

4. L-Phenylalanine:2-oxoglutarate aminotransferase, EC 2.6.1.1, 2.6.1.5, 2.6.1.57
   2-Oxoglutarate + L-Phenylalanine ⇌ L-Glutamate + Phenylpyruvate  (cytosol)
   Genes: MVIS_RS13260 and MVIS_RS11840
   KEGG R00694

5. Phenylpyruvate:oxygen oxidoreductase (hydroxylating,decarboxylating), EC 1.13.11.27
   O2 + Phenylpyruvate → CO2 + 2-Hydroxyphenylacetate  (cytosol)
   Genes: MVIS_RS00750
   KEGG R01372